One subsystem of AGORA2 Staphylococcus aureus M0396, a genome-scale metabolic model of Staphylococcus aureus M0396, version 2.01: 21 reactions and 22 genes.

1. aspartate kinase, irreversible
   L-aspartate + ATP -> 4-Phospho-L-aspartate + ADP  (cytosol)
   Genes: 1158529.3.1394.peg or 1158529.3.1457.peg

2. aspartate-semialdehyde dehydrogenase, EC 1.2.1.11
   L-Aspartate 4-semialdehyde + NADP+ + phosphate <-> 4-Phospho-L-aspartate + H+ + NADPH  (cytosol)
   Genes: 1158529.3.1458_2.peg

3. choline dehydrogenase, EC 1.1.1.-, 1.1.1.1
   Choline + NAD+ -> betaine aldehyde + H+ + NADH  (cytosol)
   Genes: UI7_RS04535

4. betaine-aldehyde dehydrogenase, EC 1.2.1.8
   betaine aldehyde + H2O + NAD+ -> glycine betaine + 2 H+ + NADH  (cytosol)
   Genes: UI7_RS04540

5. betaine-aldehyde dehydrogenase, EC 1.2.1.8
   betaine aldehyde + H2O + NADP+ -> glycine betaine + 2 H+ + NADPH  (cytosol)
   Genes: UI7_RS04540

6. glycerate dehydrogenase, EC 1.1.1.29
   H+ + 3-hydroxypyruvate + NADH <-> D-glycerate + NAD+  (cytosol)
   Genes: UI7_RS08875 or UI7_RS15685

7. Glycerate dehydrogenase (NADP), EC 1.1.1.79, 1.1.1.81
   H+ + 3-hydroxypyruvate + NADPH <-> D-glycerate + NADP+  (cytosol)
   Genes: UI7_RS08875 or UI7_RS15685

8. homoserine dehydrogenase (NADH), EC 1.1.1.3
   L-homoserine + NAD+ <-> L-Aspartate 4-semialdehyde + H+ + NADH  (cytosol)
   Genes: 1158529.3.1395.peg

9. homoserine dehydrogenase (NADPH), EC 1.1.1.3
   L-homoserine + NADP+ <-> L-Aspartate 4-semialdehyde + H+ + NADPH  (cytosol)
   Genes: 1158529.3.1395.peg

10. homoserine kinase, EC 2.7.1.39
   ATP + L-homoserine -> ADP + H+ + O-phosphonato-L-homoserine(2-)  (cytosol)
   Genes: 1158529.3.1397_6.peg

11. Threonine Synthase, EC 4.2.3.1
   H2O + O-phosphonato-L-homoserine(2-) -> phosphate + L-threonine  (cytosol)
   Genes: 1158529.3.1396.peg

12. Threonine aldolase
   L-threonine -> Acetaldehyde + Glycine  (cytosol)
   Genes: 1158529.3.1383.peg

13. glycine-cleavage complex, EC 1.4.4.2
   Glycine + H+ + Lipoylprotein -> S-Aminomethyldihydrolipoylprotein + CO2  (cytosol)
   Genes: UI7_RS12180 or UI7_RS12185

14. glycine cleavage complex, EC 2.1.2.10
   S-Aminomethyldihydrolipoylprotein + 5,6,7,8-Tetrahydrofolate -> Dihydrolipolprotein + 5,10-Methylenetetrahydrofolate + Ammonium  (cytosol)
   Genes: UI7_RS12190 and UI7_RS08745

15. glycine-cleavage complex, EC 1.8.1.4
   Dihydrolipolprotein + NAD+ -> H+ + Lipoylprotein + NADH  (cytosol)
   Genes: (UI7_RS08745 and unknown gene) or (UI7_RS12185 and UI7_RS08745 and UI7_RS12180)

16. Glycine Hydroxymethyltransferase, Reversible, EC 2.1.2.1
   L-serine + 5,6,7,8-Tetrahydrofolate <-> Glycine + H2O + 5,10-Methylenetetrahydrofolate  (cytosol)
   Genes: 1158529.3.2159.peg

17. glycine C-acetyltransferase irreversible
   Acetyl-CoA + Glycine -> L-2-amino-3-oxobutanoic acid + CoA  (cytosol)
   Genes: 1158529.3.688_4.peg

18. L-threonine dehydrogenase, EC 1.1.1.103
   NAD+ + L-threonine -> L-2-amino-3-oxobutanoic acid + H+ + NADH  (cytosol)
   Genes: 1158529.3.691.peg

19. L-Threonine Deaminase, EC 4.3.1.19
   L-threonine -> 2-Oxobutanoate + Ammonium  (cytosol)
   Genes: 1158529.3.1503_2.peg or 1158529.3.2108_3.peg

20. Phosphoserine Transaminase, EC 2.6.1.52
   3-phosphonatooxypyruvate(3-) + L-glutamate -> 2-Oxoglutarate + O-Phospho-L-serine  (cytosol)
   Genes: 1158529.3.1845_3.peg

21. Phosphoserine Phosphatase (L-Serine), EC 3.1.3.3
   H2O + O-Phospho-L-serine -> phosphate + L-serine  (cytosol)
   Genes: 1158529.3.1847_4.peg

Genes: 1158529.3.1458_2.peg, 1158529.3.1394.peg, 1158529.3.1457.peg, UI7_RS04540, UI7_RS04535, UI7_RS12180, UI7_RS12185, UI7_RS12190, UI7_RS08745, 1158529.3.2159.peg, 1158529.3.688_4.peg, UI7_RS08875, UI7_RS15685, 1158529.3.1395.peg, 1158529.3.1397_6.peg, 1158529.3.1845_3.peg, 1158529.3.1847_4.peg, 1158529.3.1383.peg, 1158529.3.691.peg, 1158529.3.1503_2.peg, 1158529.3.2108_3.peg, 1158529.3.1396.peg

Subsystem: Glycine, serine, alanine, and threonine metabolism